One subsystem of Path2Models BMID000000142059, a genome-scale metabolic model of Pseudomonas putida ND6: 26 reactions and 48 genes.
The model assigns no subsystems; reactions are grouped by the KEGG pathway of their KEGG reaction, so a group may be only a fragment of its pathway. Arrows are two-way because the pipeline did not curate directions.

- D-fructofuranose 1,6-bisphosphate(4-) <-> D-glyceraldehyde 3-phosphate + glycerone phosphate in the intracellular. D-fructose-1,6-bisphosphate D-glyceraldehyde-3-phosphate-lyase (glycerone-phosphate-forming) (EC 4.1.2.13), encoded by YSA_04016. KEGG R01068, R01070.
- H2O + D-fructofuranose 1,6-bisphosphate(4-) <-> beta-D-fructofuranose 6-phosphate(2-) + phosphate in the intracellular. D-Fructose-1,6-bisphosphate 1-phosphohydrolase (EC 3.1.3.11), encoded by YSA_04183. KEGG R00762, R04780.
- H(+) + D-fructofuranose 1,6-bisphosphate(4-) + ADP <-> ATP + beta-D-fructofuranose 6-phosphate(2-) in the intracellular. ATP:D-fructose-6-phosphate 1-phosphotransferase (EC 2.7.1.11), encoded by YSA_04183. KEGG R00756, R04779.
- 2-oxoglutarate + O-phospho-L-serine <-> 3-phospho-hydroxypyruvate + L-glutamate in the intracellular. 3-Phosphoserine:2-oxoglutarate aminotransferase (EC 2.6.1.52), encoded by YSA_02241. KEGG R04173.
- H(+) + NADH(2-) + 3-phospho-hydroxypyruvate <-> 3-phospho-D-glycerate + NAD(+) in the intracellular. 3-Phospho-D-glycerate:NAD+ 2-oxidoreductase (EC 1.1.1.95), encoded by YSA_00509 or YSA_04440. KEGG R01513.
- 3-phospho-D-glycerate <-> 2-phospho-D-glycerate in the intracellular. 2-Phospho-D-glycerate 2,3-phosphomutase (EC 5.4.2.1, 5.4.2.4), encoded by YSA_04215. KEGG R01518.
- H2O + phosphoenolpyruvate <-> 2-phospho-D-glycerate in the intracellular. 2-phospho-D-glycerate hydro-lyase (phosphoenolpyruvate-forming) (EC 4.2.1.11), encoded by YSA_02547 or YSA_08818. KEGG R00658.
- H(+) + NADH(2-) + oxaloacetate <-> NAD(+) + (S)-malate in the intracellular. (S)-malate:NAD+ oxidoreductase (EC 1.1.1.299, 1.1.1.37, 1.1.1.38), encoded by YSA_06385. KEGG R00342.
- H(+) + NADH(2-) + 3-hydroxypyruvate <-> D-glycerate + NAD(+) in the intracellular. D-Glycerate:NAD+ 2-oxidoreductase (EC 1.1.1.26, 1.1.1.29, 1.1.1.79, 1.1.1.81), encoded by YSA_08235. KEGG R01388.
- H2O + formaldehyde + NAD(+) <-> 2 H(+) + NADH(2-) + formate in the intracellular. Formaldehyde:NAD+ oxidoreductase (EC 1.2.1.22, 1.2.1.24, 1.2.1.3, 1.2.1.32, 1.2.1.46, 1.5.1.12), encoded by YSA_05668. KEGG R00604.
- formate + NAD(+) <-> NADH(2-) + CO(2) in the intracellular. Formate:NAD+ oxidoreductase (EC 1.2.1.2), encoded by YSA_01401 or YSA_01404 or YSA_01406 or YSA_01408 or YSA_05996 or YSA_05999 or YSA_06000 or YSA_06002. KEGG R00519.
- H(+) + oxaloacetate + phosphate <-> CO(2) + H2O + phosphoenolpyruvate in the intracellular. phosphate:oxaloacetate carboxy-lyase (adding phosphate;phosphoenolpyruvate-forming) (EC 4.1.1.31), encoded by YSA_02639 or YSA_05490. KEGG R00345.
- H(+) + CO(2) + reduced ferredoxin + acetyl-CoA(4-) <-> CoA + oxidized ferredoxin + pyruvate in the intracellular. pyruvate:ferredoxin 2-oxidoreductase (CoA-acetylating) (EC 1.2.7.-, 1.2.7.1), encoded by YSA_04970 or YSA_05692 or YSA_05695 or YSA_06135 or YSA_06137 or YSA_06139 or YSA_07988 or YSA_08443. KEGG R01196.
- H2O + pyruvate + ATP <-> 2 H(+) + AMP + phosphoenolpyruvate + phosphate in the intracellular. ATP:pyruvate,water phosphotransferase (EC 2.7.9.2), encoded by YSA_01620 or YSA_02938 or YSA_08234 or YSA_08814. KEGG R00199.
- formate + NADP(+) <-> CO(2) + NADPH in the intracellular. formate:NADP+ oxidoreductase (EC 1.2.1.2, 1.2.1.43), encoded by YSA_01401 or YSA_01404 or YSA_01406 or YSA_01408 or YSA_05996 or YSA_05999 or YSA_06000 or YSA_06002. KEGG R00134.
- H(+) + NADH(2-) + S-formylglutathionate(1-) <-> S-(hydroxymethyl)glutathione(1-) + NAD(+) in the intracellular. S-(hydroxymethyl)glutathione dehydrogenase (EC 1.-.-.-, 1.1.1.284), encoded by YSA_02538. KEGG R06983.
- H(+) + NADH(2-) + formaldehyde <-> methanol + NAD(+) in the intracellular. methanol:NAD+ oxidoreductase (EC 1.1.1.244), encoded by YSA_05195 or YSA_05979 or YSA_09477 or YSA_09997. KEGG R00605.
- hydrogen peroxide + formaldehyde <-> methanol + dioxygen in the intracellular. Methanol:oxygen oxidereductase (EC 1.1.3.13), encoded by YSA_05195 or YSA_05979 or YSA_09477 or YSA_09997. KEGG R00608.
- 2 H(+) + 2 ferrocytochrome c + formaldehyde <-> methanol + 2 ferricytochrome c in the intracellular. methanol:ferricytochrome-c oxidoreductase (EC 1.1.2.7), encoded by YSA_05195 or YSA_05979 or YSA_09477 or YSA_09997. KEGG R01146.
- H2O + S-formylglutathionate(1-) <-> H(+) + formate + glutathione in the intracellular. S-Formylglutathione hydrolase (EC 3.1.2.12), encoded by YSA_02536. KEGG R00527.
- H2O + O-phospho-L-serine <-> L-serine + phosphate in the intracellular. O-phospho-L-serine phosphohydrolase (EC 3.1.3.2, 3.1.3.26, 3.1.3.3, 3.1.3.8), encoded by YSA_03927. KEGG R00582.
- (6R)-5,10-methylenetetrahydrofolate + H2O + glycine <-> L-serine + (6S)-5,6,7,8-tetrahydrofolate in the intracellular. 5,10-Methylenetetrahydrofolate:glycine hydroxymethyltransferase (EC 2.1.2.1), encoded by YSA_05657 or YSA_06408 or YSA_04518 or YSA_07056. KEGG R00945.
- H2O + glycine + 5,10-methylenetetrahydromethanopterin(3-) <-> L-serine + 5,6,7,8-tetrahydromethanopterin(3-) in the intracellular. 5,10-methylenetetrahydromethanopterin:glycine hydroxymethyltransferase (EC 2.1.2.-, 2.1.2.1), encoded by YSA_05657 or YSA_06408. KEGG R09099.
- L-serine + glyoxylate <-> glycine + 3-hydroxypyruvate in the intracellular. L-Serine:glyoxylate aminotransferase (EC 2.6.1.45), encoded by YSA_05657 or YSA_06408. KEGG R00588.
- CoA + acetyl phosphate(2-) <-> acetyl-CoA(4-) + phosphate in the intracellular. acetyl-CoA:phosphate acetyltransferase (EC 2.3.1.8), encoded by YSA_06610. KEGG R00230.
- diphosphate(3-) + AMP + acetyl-CoA(4-) <-> CoA + acetate + ATP in the intracellular. Acetate:CoA ligase (AMP-forming) (EC 6.2.1.1), encoded by YSA_01357 or YSA_03364 or YSA_07927. KEGG R00235.

Subsystem: Methane metabolism